Histidine metabolism in Escherichia coli KTE134
Subsystem of AGORA2 Escherichia coli KTE134, a genome-scale metabolic model of Escherichia coli KTE134, version 2.01. It holds 17 reactions and 21 genes.

1. ATP phosphoribosyltransferase (ATPPRT), EC 2.4.2.17
   ATP + 5-Phospho-alpha-D-ribose 1-diphosphate → Diphosphate + 1-(5-Phosphoribosyl)-ATP  (cytosol)
   Genes: 1182717.3.4501_1.peg
   MetaNetX MNXR68424

2. phosphoribosyl-ATP pyrophosphatase (PRATPP), EC 3.6.1.31
   H2O + 1-(5-Phosphoribosyl)-ATP → H+ + Diphosphate + 1-(5-Phosphoribosyl)-AMP  (cytosol)
   Genes: 1182717.3.4494_5_4.peg
   MetaNetX MNXR4426

3. phosphoribosyl-AMP cyclohydrolase (PRAMPC), EC 3.5.4.19
   H2O + 1-(5-Phosphoribosyl)-AMP → 1-(5-Phosphoribosyl)-5-[(5-phosphoribosylamino)methylideneamino]imidazole-4-carboxamide  (cytosol)
   Genes: 1182717.3.4494_5_4.peg
   MetaNetX MNXR4424

4. 1-(5-phosphoribosyl)-5-[(5-phosphoribosylamino)methylideneamino)imidazole-4-carboxamide isomerase (PRMICI), EC 5.3.1.16
   1-(5-Phosphoribosyl)-5-[(5-phosphoribosylamino)methylideneamino]imidazole-4-carboxamide ⇌ 5-[(5-phospho-1-deoxyribulos-1-ylamino)methylideneamino]-1-(5-phosphoribosyl)imidazole-4-carboxamide  (cytosol)
   Genes: 1182717.3.4496_6.peg
   MetaNetX MNXR4439

5. Imidazole-glycerol-3-phosphate synthase (IG3PS), EC 2.4.2.-
   L-glutamine + 5-[(5-phospho-1-deoxyribulos-1-ylamino)methylideneamino]-1-(5-phosphoribosyl)imidazole-4-carboxamide → 5-Amino-1-(5-Phospho-D-ribosyl)imidazole-4-carboxamide + D-erythro-1-(Imidazol-4-yl)glycerol 3-phosphate + L-glutamate + H+  (cytosol)
   Genes: 1182717.3.4497_7.peg
   MetaNetX MNXR31741

6. imidazoleglycerol-phosphate dehydratase (IGPDH), EC 4.2.1.19
   D-erythro-1-(Imidazol-4-yl)glycerol 3-phosphate → H2O + 3-(Imidazol-4-yl)-2-oxopropyl phosphate  (cytosol)
   Genes: 1182717.3.4498_11_8.peg
   MetaNetX MNXR3090

7. Histidinol-phosphate aminotransferase (EC 2.6.1.9) (HSTPTr)
   2-Oxoglutarate + L-Histidinol phosphate ⇌ L-glutamate + 3-(Imidazol-4-yl)-2-oxopropyl phosphate  (cytosol)
   Genes: 1182717.3.4499_9.peg
   MetaNetX MNXR31722

8. formimidoylglutamase (FGLU), EC 3.5.3.8
   N-Formimidoyl-L-glutamate + H2O + H+ → Formamide + L-glutamate  (cytosol)
   Genes: A1YK_RS22610
   MetaNetX MNXR33152

9. histidinol-phosphatase (HISTP), EC 3.1.3.15
   H2O + L-Histidinol phosphate → L-Histidinol + phosphate  (cytosol)
   Genes: 1182717.3.4498_11_8.peg
   MetaNetX MNXR2969

10. histidinol dehydrogenase (HISTD), EC 1.1.1.23
   H2O + L-Histidinol + 2 NAD+ → 3 H+ + L-histidine + 2 NADH  (cytosol)
   Genes: 1182717.3.4500_15.peg
   MetaNetX MNXR2968

11. Histidase (HISD), EC 4.3.1.3
   L-histidine → Ammonium + Urocanate  (cytosol)
   Genes: A1YK_RS0125920 or WP_001316209.1
   MetaNetX MNXR83116

12. Histidine Decarboxylase (HISDC), EC 4.1.1.22, 4.1.1.28
   H+ + L-histidine → CO2 + Histamine  (cytosol)
   Genes: A1YK_RS22375 or WP_001005579.1
   Rhea 20843; KEGG R01167; MetaNetX MNXR100581

13. L-histidinol:NAD+ oxidoreductase (HISTDOX)
   L-Histidinol + NAD+ ⇌ H+ + L-Histidinal + NADH  (cytosol)
   Genes: (A1YK_RS03580 or WP_001296211.1) or (WP_001296211.1 or A1YK_RS03580)
   MetaNetX MNXR58251

14. L-histidinal:NAD+ oxidoreductase (HISTLOX)
   H2O + L-Histidinal + NAD+ → 2 H+ + L-histidine + NADH  (cytosol)
   Genes: (WP_001296211.1 or A1YK_RS03580) or (WP_001296211.1 or A1YK_RS03580)
   MetaNetX MNXR59227

15. Imidazole Acetaldeyde Dehydrogenase (IMACTD), EC 1.2.1.3
   H2O + imidazole-4-acetaldehyde + NAD+ → 2 H+ + imidazol-4-ylacetate + NADH  (cytosol)
   Genes: WP_000997839.1 or WP_001309845.1 or WP_001075682.1 or WP_000153502.1 or WP_000115926.1
   Rhea 31062; KEGG R04065; MetaNetX MNXR95745

16. iad[c] amidohydrolase (INHINDH), EC 3.5.1.4
   H2O + Indole-3-acetamide → indole-3-acetate + Ammonium  (cytosol)
   Genes: A1YK_RS11220
   MetaNetX MNXR81679

17. N-Formyl-L-aspartate amidohydrolase (NFASPAH)
   H2O + N-Formyl-L-aspartate ⇌ L-aspartate + Formate  (cytosol)
   Genes: A1YK_RS02080

Genes: 1182717.3.4501_1.peg, A1YK_RS22610, A1YK_RS0125920, WP_001316209.1, A1YK_RS22375, WP_001005579.1, 1182717.3.4500_15.peg, A1YK_RS03580, WP_001296211.1, 1182717.3.4498_11_8.peg, 1182717.3.4499_9.peg, 1182717.3.4497_7.peg, WP_000997839.1, WP_001309845.1, WP_001075682.1, WP_000153502.1, WP_000115926.1, A1YK_RS11220, A1YK_RS02080, 1182717.3.4494_5_4.peg, 1182717.3.4496_6.peg